Unconfirmed_Organism:_Clostridioides_difficile_630_SEED_model (opencobra/COBRA.papers): Starch and sucrose metabolism
Organism: Clostridioides difficile 630
11 reactions and 32 genes.
The model file names no subsystems; reactions are grouped by the subsystem or pathway that their identifiers have in BiGG, VMH, KEGG or MetaCyc, so a group may be only a fragment of its pathway.

- H2O + Maltose → 2 D-Glucose in the cytosol_0. maltose glucohydrolase (EC 3.2.1.20), encoded by (KNZ77_RS15275 or CDIF630_RS16810 or WP_011860825.1) or (CDIF630_RS16885 or CDIF630_RS14180 or WP_011861603.1 or WP_011861780.1 or WP_011861811.1 or CDIF630_RS16525).
- Phosphate + TRHL ⇌ D-Glucose + beta-D-Glucose 1-phosphate in the cytosol_0. alpha,alpha-Trehalose:orthophosphate beta-D-glucosyltransferase (EC 2.4.1.64), encoded by (CDIF630_RS12190 or CDIF630_RS17115) and (CDIF630_RS12190 or WP_011861487.1 or CDIF630_RS17115).
- Phosphate + Maltose ⇌ D-Glucose + beta-D-Glucose 1-phosphate in the cytosol_0. Maltose phosphate 1 beta D glucosyltransferase (EC 2.4.1.8), encoded by (WP_011861487.1 or CDIF630_RS17115 or CDIF630_RS12190) and (CDIF630_RS17115 or CDIF630_RS12190).
- H2O + Trehalose 6-phosphate ⇌ D-Glucose + D-glucose-6-phosphate in the cytosol_0. alpha,alpha-Trehalose-6-phosphate phosphoglucohydrolase (EC 3.2.1.122, 3.2.1.93), encoded by CDIF630_RS16915.
- H2O + 6-Phosphosucrose ⇌ D-glucose-6-phosphate + D-Fructose in the cytosol_0. Sucrose 6-phosphate fructohydrolase (EC 3.2.1.26), encoded by CDIF630_RS10055.
- beta-D-Glucose 1-phosphate ⇌ beta-D-Glucose 6-phosphate in the cytosol_0. beta-D-Glucose 1-phosphate 1,6-phosphomutase (EC 5.4.2.6), encoded by (WP_011861837.1 or CDIF630_RS17110 or CDIF630_RS12195 or pgmB) or (CDIF630_RS12195 or pgmB or WP_011861837.1 or CDIF630_RS17110).
- ATP + Glucose-1-phosphate ⇌ PPi + ADPglucose in the cytosol_0. ATP alpha D glucose 1 phosphate adenylyltransferase (EC 2.7.7.27), encoded by (KNZ77_RS04735 or CDIF630_RS05085) and CDIF630_RS05090.
- H2O + CELB → 2 beta-D-Glucose in the cytosol_0. cellobiose glucohydrolase (EC 3.2.1.21), encoded by CDIF630_RS04765 or CDIF630_RS17090 or CDIF630_RS02565 or WP_009901552.1 or CDIF630_RS16940.
- H+ + Glucose-1-phosphate + 1,3-Bisphospho-D-glycerate ⇌ 3-Phosphoglycerate + alpha-D-glucose-1,6-biphosphate in the cytosol_0. 3 phospho D glyceroyl phosphate alpha D glucose 1 phosphate 6 phosphotransferase (EC 2.7.1.106), encoded by CDIF630_RS18580 or WP_009891452.1.
- H2O + maltose-6-phosphate → D-Glucose + D-glucose-6-phosphate in the cytosol_0. Maltose-6'-phosphate 6-phosphoglucohydrolase (EC 3.2.1.122), encoded by CDIF630_RS07565 or CDIF630_RS04995 or CDIF630_RS13855 or CDIF630_RS16755.
- H2O + CELB → 2 D-Glucose in the cytosol_0. cellobiose glucohydrolase (EC 3.2.1.21, 3.2.1.74), encoded by CDIF630_RS02565 or CDIF630_RS17090 or CDIF630_RS04765 or CDIF630_RS16940 or WP_009901552.1.

Genes: KNZ77_RS15275, CDIF630_RS16810, WP_011860825.1, CDIF630_RS16885, CDIF630_RS14180, WP_011861603.1, WP_011861780.1, WP_011861811.1, CDIF630_RS16525, KNZ77_RS04735, CDIF630_RS05085, CDIF630_RS05090, CDIF630_RS12190, CDIF630_RS17115, WP_011861487.1, CDIF630_RS04765, CDIF630_RS17090, CDIF630_RS02565, WP_009901552.1, CDIF630_RS16940, CDIF630_RS18580, WP_009891452.1, WP_011861837.1, CDIF630_RS17110, CDIF630_RS12195, pgmB, CDIF630_RS16915, CDIF630_RS10055, CDIF630_RS07565, CDIF630_RS04995, CDIF630_RS13855, CDIF630_RS16755